AGORA2 Clostridium bolteae 90B3: Nucleotide salvage pathway
Organism: Clostridium bolteae 90B3
4 reactions and 5 genes.

- Adenine + 5-Phospho-alpha-D-ribose 1-diphosphate → AMP + Diphosphate in the cytosol. Adenine Phosphoribosyltransferase (EC 2.4.2.7, 2.4.2.8), encoded by HMPREF1089_RS27615 or WP_002576838.1.
- Guanine + 5-Phospho-alpha-D-ribose 1-diphosphate → GMP + Diphosphate in the cytosol. Guanine Phosphoribosyltransferase (EC 2.4.2.22, 2.4.2.7, 2.4.2.8), encoded by HMPREF1089_RS25565.
- Hypoxanthine + 5-Phospho-alpha-D-ribose 1-diphosphate → IMP + Diphosphate in the cytosol. Hypoxanthine Phosphoribosyltransferase (Hypoxanthine) (EC 2.4.2.8), encoded by HMPREF1089_RS25565.
- 5-Phospho-alpha-D-ribose 1-diphosphate + uracil → Diphosphate + UMP in the cytosol. uracil phosphoribosyltransferase (EC 2.4.2.9), encoded by (WP_002564356.1 or HMPREF1089_RS10695) and unknown gene.